Path2Models BMID000000140465: Nitrotoluene degradation
Organism: Aggregatibacter aphrophilus (strain NJ8700)
4 reactions and 3 genes.
The model assigns no subsystems; reactions are grouped by the KEGG pathway of their KEGG reaction, so a group may be only a fragment of its pathway. Arrows are two-way because the pipeline did not curate directions.

reaction | equation | compartment | EC | gene rule | PMID
MNXR17778_i: R08034 | 2,4-Diamino-6-nitrotoluene <=> 2,4-Diamino-6-hydroxylaminotoluene | intracellular | 1.12.7.2, 1.12.99.6, 1.2.7.1, 1.2.7.4, 1.2.99.2, 2.1.1.245 | NT05HA_0812 or NT05HA_0815 | -
MNXR17785_i: R08042 | H2O + 2-hydroxylamino-4,6-dinitrotoluene + 2 NAD(+) <=> 2 H(+) + 2 NADH(2-) + 2,4,6-trinitrotoluene | intracellular | 1.-.-.- | NT05HA_1237 | -
MNXR17762_i: R08017 | 2 H(+) + 2 NADH(2-) + 2,4,6-trinitrotoluene <=> 4-hydroxylamino-2,6-dinitrotoluene + H2O + 2 NAD(+) | intracellular | 1.-.-.- | NT05HA_1237 | -
MNXR8970_i: R08014 | 2 H(+) + 2,4,6-trinitrotoluene + 2 NADPH <=> 4-hydroxylamino-2,6-dinitrotoluene + H2O + 2 NADP(+) | intracellular | 1.-.-.-, 1.7.1.- | NT05HA_1237 | -

Genes: NT05HA_0812, NT05HA_0815, NT05HA_1237